Pseudomonas_aeruginosa_W36662_SEED_model (liaochen1988/Source_code_for_Pseudomonas_Metabolomics_Paper): Pyruvate metabolism
Organism: Pseudomonas aeruginosa
15 reactions and 19 genes.
The model file names no subsystems; reactions are grouped by the subsystem or pathway that their identifiers have in BiGG, VMH, KEGG or MetaCyc, so a group may be only a fragment of its pathway.

1. (S)-lactaldehyde:NAD+ oxidoreductase, EC 1.2.1.-, 1.2.1.21, 1.2.1.22
   H2O + NAD + L-Lactaldehyde ⇌ NADH + 2 H+ + L-Lactate  (cytosol_0)
   Genes: fig|287.6637.peg.4543

2. (S)-Lactate:ferricytochrome-c 2-oxidoreductase, EC 1.1.2.3
   2 Cytochrome c3+ + L-Lactate ⇌ Pyruvate + 2 H+ + 2 Cytochrome c2+  (cytosol_0)
   Genes: fig|287.6637.peg.2993 or fig|287.6637.peg.5580

3. Lactate ferricytochrome c 2 oxidoreductase, EC 1.1.2.4
   2 Cytochrome c3+ + D-Lactate ⇌ Pyruvate + 2 H+ + 2 Cytochrome c2+  (cytosol_0)
   Genes: fig|287.6637.peg.3347 or fig|287.6637.peg.4657

4. Pyruvaldehyde:NAD+ oxidoreductase, EC 1.2.1.22, 1.2.1.23, 1.2.1.3
   H2O + NAD + 2-Oxopropanal ⇌ NADH + Pyruvate + 2 H+  (cytosol_0)
   Genes: fig|287.6637.peg.2796 or fig|287.6637.peg.4280

5. ATP:pyruvate,water phosphotransferase, EC 2.7.9.2
   H2O + ATP + Pyruvate → Phosphate + AMP + Phosphoenolpyruvate + 3 H+  (cytosol_0)
   Genes: fig|287.6637.peg.2314

6. phosphate oxaloacetate carboxy lyase adding phosphatephosphoenolpyruvate forming, EC 4.1.1.31
   Phosphate + Oxaloacetate + H+ ⇌ H2O + CO2 + Phosphoenolpyruvate  (cytosol_0)
   Genes: fig|287.6637.peg.1504

7. Lactate NAD oxidoreductase, EC 1.1.1.28
   NAD + D-Lactate ⇌ NADH + Pyruvate + H+  (cytosol_0)
   Genes: (fig|287.6637.peg.4657 or fig|287.6637.peg.3347) or (fig|287.6637.peg.3347 or fig|287.6637.peg.4657)

8. Lactaldehyde NAD 2 oxidoreductase, EC 1.2.1.23
   H2O + NAD + D-Lactaldehyde ⇌ NADH + 2 H+ + D-Lactate  (cytosol_0)
   Genes: fig|287.6637.peg.4280 or fig|287.6637.peg.2796

9. diphosphate acetate phosphotransferase, EC 2.7.2.12
   PPi + Acetate ⇌ Phosphate + Acetylphosphate  (cytosol_0)
   Genes: fig|287.6637.peg.6012

10. S Lactoylglutathione hydrolase, EC 3.1.2.6
   H2O + (R)-S-Lactoylglutathione → GSH + H+ + D-Lactate  (cytosol_0)
   Genes: fig|287.6637.peg.2362

11. S Lactoylglutathione methylglyoxal lyase isomerizing, EC 4.4.1.5
   (R)-S-Lactoylglutathione ⇌ GSH + 2-Oxopropanal  (cytosol_0)
   Genes: fig|287.6637.peg.4970 or fig|287.6637.peg.1675 or fig|287.6637.peg.5937

12. acetyl CoA glyoxylate C acetyltransferase thioester hydrolysing carboxymethyl forming, EC 2.3.3.9, 4.1.3.2
   H2O + Acetyl-CoA + Glyoxalate → CoA + H+ + L-Malate  (cytosol_0)
   Genes: fig|287.6637.peg.606

13. (S)-Malate:(acceptor) oxidoreductase, EC 1.1.5.4
   FAD + H+ + L-Malate ⇌ Oxaloacetate + FADH2  (cytosol_0)
   Genes: fig|287.6637.peg.1727 or fig|287.6637.peg.5398

14. S malate NAD oxidoreductase decarboxylating, EC 1.1.1.38, 1.1.1.39
   NAD + L-Malate → NADH + CO2 + Pyruvate  (cytosol_0)
   Genes: fig|287.6637.peg.1707

15. (S)-Malate:NADP+ oxidoreductase(oxaloacetate-decarboxylating), EC 1.1.1.40
   NADP + L-Malate → NADPH + CO2 + Pyruvate  (cytosol_0)
   Genes: fig|287.6637.peg.5871